AGORA2 Enterococcus faecalis SF26630: Purine synthesis
Organism: Enterococcus faecalis SF26630
11 reactions and 12 genes.

1. adenylsuccinate lyase, EC 4.3.2.2
   N6-(1,2-Dicarboxyethyl)-AMP <-> AMP + Fumarate  (cytosol)
   Genes: UCE_RS15365
   Rhea 16856; KEGG R01083; MetaNetX MNXR95493

2. adenylosuccinate lyase, EC 4.3.2.2
   (S)-2-[5-Amino-1-(5-phospho-D-ribosyl)imidazole-4-carboxamido]succinate <-> 5-Amino-1-(5-Phospho-D-ribosyl)imidazole-4-carboxamide + Fumarate  (cytosol)
   Genes: UCE_RS15365
   MetaNetX MNXR95494

3. Phosphoribosylaminoimidazolecarboxamide Formyltransferase, EC 2.1.2.3
   10-Formyltetrahydrofolate + 5-Amino-1-(5-Phospho-D-ribosyl)imidazole-4-carboxamide <-> 5-Formamido-1-(5-phospho-D-ribosyl)imidazole-4-carboxamide + 5,6,7,8-Tetrahydrofolate  (cytosol)
   Genes: 1158620.3.1676_12.peg
   Rhea 22195; KEGG R04560; MetaNetX MNXR95639

4. IMP Cyclohydrolase, EC 2.1.2.3, 3.5.4.10
   H2O + IMP <-> 5-Formamido-1-(5-phospho-D-ribosyl)imidazole-4-carboxamide  (cytosol)
   Genes: 1158620.3.1676_12.peg
   Rhea 18448; KEGG R01127; MetaNetX MNXR100783

5. Glutamine Phosphoribosyldiphosphate Amidotransferase, EC 2.4.2.14
   L-glutamine + H2O + 5-Phospho-alpha-D-ribose 1-diphosphate -> L-glutamate + Diphosphate + 5-Phospho-beta-D-ribosylamine  (cytosol)
   Genes: 1158620.3.1679.peg
   Rhea 14908; KEGG R01072; MetaNetX MNXR100287

6. phosphoribosylglycinamide synthetase, EC 6.3.4.13
   ATP + Glycine + 5-Phospho-beta-D-ribosylamine -> ADP + N1-(5-Phospho-D-ribosyl)glycinamide + H+ + phosphate  (cytosol)
   Genes: 1158620.3.1675.peg
   MetaNetX MNXR69784

7. phosphoribosylglycinamide formyltransferase, irreversible, EC 2.1.2.2
   10-Formyltetrahydrofolate + N1-(5-Phospho-D-ribosyl)glycinamide -> N2-Formyl-N1-(5-phospho-D-ribosyl)glycinamide + H+ + 5,6,7,8-Tetrahydrofolate  (cytosol)
   Genes: 1158620.3.1677_3.peg
   MetaNetX MNXR2551

8. Phosphoribosylformylglycinamidine Synthase, EC 6.3.5.3
   ATP + N2-Formyl-N1-(5-phospho-D-ribosyl)glycinamide + L-glutamine + H2O -> ADP + 2-(Formamido)-N1-(5-phospho-D-ribosyl)acetamidine + L-glutamate + H+ + phosphate  (cytosol)
   Genes: 1158620.3.1680_5.peg or 1158620.3.1681_6.peg or 1158620.3.1682_7.peg
   MetaNetX MNXR103165

9. phosphoribosylaminoimidazole synthase, EC 6.3.3.1
   ATP + 2-(Formamido)-N1-(5-phospho-D-ribosyl)acetamidine -> ADP + 5-amino-1-(5-phospho-D-ribosyl)imidazole + 2 H+ + phosphate  (cytosol)
   Genes: 1158620.3.1678_8.peg
   MetaNetX MNXR103157

10. Phosphoribosylaminoimidazole carboxylase, EC 4.1.1.21
   5-amino-1-(5-phospho-D-ribosyl)imidazole + ATP + Bicarbonate -> 5-amino-1-(5-phospho-D-ribosyl)imidazole-4-carboxylate + ADP + H+ + phosphate  (cytosol)
   Genes: 1158620.3.1684_9.peg or 1158620.3.2222_15.peg
   MetaNetX MNXR79878

11. phosphoribosylaminoimidazolesuccinocarboxamide synthase, EC 6.3.2.6
   5-amino-1-(5-phospho-D-ribosyl)imidazole-4-carboxylate + L-aspartate + ATP -> (S)-2-[5-Amino-1-(5-phospho-D-ribosyl)imidazole-4-carboxamido]succinate + ADP + H+ + phosphate  (cytosol)
   Genes: 1158620.3.1683_10.peg
   MetaNetX MNXR103158

Genes: UCE_RS15365, 1158620.3.1676_12.peg, 1158620.3.1684_9.peg, 1158620.3.2222_15.peg, 1158620.3.1677_3.peg, 1158620.3.1679.peg, 1158620.3.1675.peg, 1158620.3.1678_8.peg, 1158620.3.1683_10.peg, 1158620.3.1680_5.peg, 1158620.3.1681_6.peg, 1158620.3.1682_7.peg